# De Novo Triacylglycerol Biosynthesis TG(16:0/16:0/20:3(5Z,8Z,11Z)) (SMP0089146, PW090166)

Organism: Rattus norvegicus
Category: Metabolic

## Summary
A triglyceride (TG, triacylglycerol, TAG, or triacylglyceride) is an ester derived from glycerol and three fatty acids. Triglycerides are the main constituents of body fat in humans and other animals, as well as vegetable fat. They are also present in the blood to enable the bidirectional transference of adipose fat and blood glucose from the liver, and are a major component of human skin oils (Wikipedia). De novo biosynthesis of triglycerides is also known as the phosphatidic acid pathway, and it is mainly associated with the liver and adipose tissue. All membrane-localized enzymes are coloured dark green in the image. First, dihydroxyacetone phosphate (or glycerone phosphate) from glycolysis is used by the cytosolic enzyme glycerol-3-phosphate dehydrogenase [NAD(+)] to synthesize sn-glycerol 3-phosphate. Second, the mitochondrial outer membrane enzyme glycerol-3-phosphate acyltransferase esterifies an acyl-group to the sn-1 position of sn-glycerol 3-phosphate to form 1-acyl-sn-glycerol 3-phosphate (lysophosphatidic acid or LPA). The next three steps are localized to the endoplasmic reticulum membrane. The enzyme 1-acyl-sn-glycerol-3-phosphate acyltransferase converts LPA into phosphatidic acid (1,2-diacyl-sn-glycerol 3-phosphate) by esterifying an acyl-group to the sn-2 position of the glycerol backbone. Next, magnesium-dependent phosphatidate phosphatase catalyzes the conversion of phosphatidic acid into diacylglycerol. Last, the enzyme diacylglycerol O-acyltransferase synthesizes triacylglycerol from diacylglycerol and a fatty acyl-CoA.

## Proteins
Glycerol-3-phosphate dehydrogenase [NAD(+)] (Gpd1l, D3ZAP9); Glycerol-3-phosphate acyltransferase 2, mitochondrial (Gpat2, D3ZI76); 1-acylglycerol-3-phosphate O-acyltransferase 1; Lipin 2; Diacylglycerol O-acyltransferase 1 (Dgat1, Q9ERM3)

## Metabolites
Coenzyme A; DG(16:0/16:0/0:0); Dihydroxyacetone phosphate; Glycerol 3-phosphate; Hydrogen Ion; LPA(16:0/0:0); Meadoyl-CoA; NAD; NADH; PA(16:0/16:0); Palmityl-CoA; Phosphate; TG(16:0/16:0/20:3(5Z,8Z,11Z)); Water

## Reactions
1. NADH + Dihydroxyacetone phosphate + Hydrogen Ion => NAD + Glycerol 3-phosphate; enzyme: Glycerol-3-phosphate dehydrogenase [NAD(+)], cytoplasmic (Gpd1l)
2. Palmityl-CoA + Glycerol 3-phosphate => Coenzyme A + LPA(16:0/0:0); enzyme: Glycerol-3-phosphate acyltransferase 2, mitochondrial (Gpat2)
3. Transport: LPA(16:0/0:0) [Mitochondrial Outer Membrane] => LPA(16:0/0:0) [Endoplasmic Reticulum Membrane]
4. Palmityl-CoA + LPA(16:0/0:0) => Coenzyme A + PA(16:0/16:0); enzyme: 1-acylglycerol-3-phosphate O-acyltransferase 1
5. Water + PA(16:0/16:0) => DG(16:0/16:0/0:0) + Phosphate; enzyme: Lipin 2
6. Meadoyl-CoA + DG(16:0/16:0/0:0) => Coenzyme A + TG(16:0/16:0/20:3(5Z,8Z,11Z)); enzyme: Diacylglycerol O-acyltransferase (Dgat1)

## Linked pathways
Glycolysis via Dihydroxyacetone phosphate